Prokaryote_Universal (emmamglass/reconstructor): lincomycin biosynthesis
Organism: an organism or community that the file does not name
4 reactions.
The model file names no subsystems; reactions are grouped by the subsystem or pathway that their identifiers have in BiGG, VMH, KEGG or MetaCyc, so a group may be only a fragment of its pathway.

1. demethyllincomycin synthase (rxn23200_c)
   4-propyl-L-proline + (methylsulfanyl)lincosamide ⇌ H2O + N-demethyllincomycin  (cytosol)

2. licomycin methyltransferase (rxn23201_c), EC 2.1.1.-
   S-Adenosyl-L-methionine + N-demethyllincomycin ⇌ S-Adenosyl-homocysteine + H+ + lincomycin A  (cytosol)

3. RXN-12854 (rxn23203_c)
   5-(L-Alanin-3-yl)-2-hydroxy-cis,cis-muconate 6-semialdehyde → H2O + H+ + (4Z)-4-[(2E)-3-carboxylato-3-hydroxyprop-2-en-1-ylidene]-3,4-dihydro-2H-pyrrole-2-carboxylate  (cytosol)

4. RXN-12855 (rxn23204_c)
   H+ + (4Z)-4-[(2E)-3-carboxylato-3-hydroxyprop-2-en-1-ylidene]-3,4-dihydro-2H-pyrrole-2-carboxylate ⇌ 4-(3-carboxy-3-oxo-propenyl)-2,3-dihydro-1H-pyrrole-2-carboxylate  (cytosol)